Path2Models BMID000000141190: Arginine and proline metabolism
Organism: Methanococcus maripaludis (strain C7 / ATCC BAA-1331)
27 reactions and 37 genes.
The model assigns no subsystems; reactions are grouped by the KEGG pathway of their KEGG reaction, so a group may be only a fragment of its pathway. Arrows are two-way because the pipeline did not curate directions.

1. 2-(Nomega-L-arginino)succinate arginine-lyase (fumarate-forming) (MNXR782_i), EC 4.3.2.1
   L-argininium(1+) + fumarate(2-) <-> (N(omega)-L-arginino)succinate(1-)  (intracellular)
   Genes: MmarC7_1010 or MetaCyc_GHHL_1035_MONOMER

2. L-Citrulline:L-aspartate ligase (AMP-forming) (MNXR783_i), EC 6.3.4.5
   H(+) + diphosphate(3-) + AMP + (N(omega)-L-arginino)succinate(1-) <-> L-citrulline zwitterion + ATP + L-aspartate(1-)  (intracellular)
   Genes: MmarC7_1072 or MetaCyc_GHHL_1103_MONOMER

3. Carbamoyl-phosphate:L-ornithine carbamoyltransferase (MNXR3940_i), EC 2.1.3.3
   H(+) + L-citrulline zwitterion + phosphate <-> L-ornithinium(1+) + carbamoyl phosphate(2-)  (intracellular)
   Genes: MmarC7_1572 or MetaCyc_GHHL_1618_MONOMER

4. N2-Acetyl-L-ornithine:L-glutamate N-acetyltransferase (MNXR33559_i), EC 2.3.1.35
   L-ornithinium(1+) + N-acetyl-L-glutamate(2-) <-> N(2)-acetyl-L-ornithine zwitterion + L-glutamate  (intracellular)
   Genes: MmarC7_0145 or MetaCyc_GHHL_146_MONOMER

5. N2-Acetyl-L-ornithine:2-oxoglutarate aminotransferase (MNXR30610_i), EC 2.6.1.11
   2-oxoglutarate + N(2)-acetyl-L-ornithine zwitterion <-> 2-acetamido-5-oxopentanoate + L-glutamate  (intracellular)
   Genes: MmarC7_0353 or MetaCyc_GHHL_355_MONOMER

6. N-acetyl-L-glutamate-5-semialdehyde:NADP+ 5-oxidoreductase (phosphrylating) (MNXR571_i), EC 1.2.1.38
   H(+) + N-acetyl-L-gamma-glutamyl phosphate(3-) + NADPH <-> 2-acetamido-5-oxopentanoate + NADP(+) + phosphate  (intracellular)
   Genes: MmarC7_1115 or MetaCyc_GHHL_1154_MONOMER

7. L-Glutamate:NADP+ oxidoreductase (deaminating) (MNXR33333_i), EC 1.4.1.13, 1.4.1.2, 1.4.1.3, 1.4.1.4
   H2O + NADP(+) + L-glutamate <-> H(+) + NH4(+) + 2-oxoglutarate + NADPH  (intracellular)
   Genes: MmarC7_0325 or MetaCyc_GHHL_1098_MONOMER or MetaCyc_GHHL_1111_MONOMER or MetaCyc_GHHL_1110_MONOMER

8. L-erythro-4-hydroxyglutamate:2-oxoglutarate aminotransferase (MNXR59766_i), EC 2.6.1.1, 2.6.1.23
   2-oxoglutarate + 4-hydroxy-L-glutamate(1-) <-> L-glutamate + D-4-hydroxy-2-oxoglutarate  (intracellular)
   Genes: MmarC7_0325

9. D-Aspartate:2-oxoglutarate aminotransferase (MNXR59767_i), EC 2.6.1.21
   4-hydroxy-L-glutamate(1-) + oxaloacetate <-> D-4-hydroxy-2-oxoglutarate + D-aspartate(1-)  (intracellular)
   Genes: MmarC7_0325

10. L-Glutamate:ammonia ligase (ADP-forming) (MNXR32767_i), EC 6.3.1.2
   H(+) + L-glutamine zwitterion + ADP + phosphate <-> NH4(+) + ATP + L-glutamate  (intracellular)
   Genes: MmarC7_0453 or MetaCyc_GHHL_455_MONOMER

11. acetyl-CoA:L-glutamate N-acetyltransferase (MNXR30582_i), EC 2.1.4.1, 2.3.1.1
   H(+) + CoA + N-acetyl-L-glutamate(2-) <-> acetyl-CoA(4-) + L-glutamate  (intracellular)
   Genes: MmarC7_0145 or MetaCyc_GHHL_146_MONOMER

12. L-Glutamine amidohydrolase (MNXR32746_i), EC 1.4.1.13, 1.4.7.1, 3.5.1.2, 3.5.1.38, 4.3.3.6, 6.3.5.4, 6.3.5.5
   H2O + L-glutamine zwitterion <-> NH4(+) + L-glutamate  (intracellular)
   Genes: MmarC7_0453 or MetaCyc_GHHL_256_MONOMER or MetaCyc_GHHL_1098_MONOMER or MetaCyc_GHHL_1111_MONOMER or MetaCyc_GHHL_1133_MONOMER or MetaCyc_GHHL_166_MONOMER or MetaCyc_GHHL_849_MONOMER or MetaCyc_GHHL_1110_MONOMER

13. L-glutamate:NAD+ oxidoreductase (deaminating) (MNXR32818_i), EC 1.4.1.2, 1.4.1.3, 1.4.1.4
   H2O + NAD(+) + L-glutamate <-> H(+) + NADH(2-) + NH4(+) + 2-oxoglutarate  (intracellular)
   Genes: MmarC7_0325

14. N4-Acetylaminobutanal:NAD+ oxidoreductase (MNXR3689_i), EC 1.2.1.3
   2 H(+) + NADH(2-) + 4-acetamidobutanoate <-> 4-acetamidobutanal + H2O + NAD(+)  (intracellular)
   Genes: MetaCyc_GHHL_740_MONOMER

15. N-succinyl-L-glutamate 5-semialdehyde:NAD+ oxidoreductase (MNXR4831_i), EC 1.2.1.71
   2 H(+) + NADH(2-) + N-(3-carboxylatopropanoyl)-L-glutamate(3-) <-> N-succinyl-L-glutamic 5-semialdehyde(2-) + H2O + NAD(+)  (intracellular)
   Genes: MetaCyc_GHHL_740_MONOMER

16. Creatinine iminohydrolase (MNXR5481_i), EC 3.5.4.1, 3.5.4.21
   H(+) + creatinine + H2O <-> NH4(+) + N-methylhydantoin  (intracellular)
   Genes: MmarC7_0117

17. ATP:carbamate phosphotransferase (MNXR1064_i), EC 2.7.2.2
   2 H(+) + carbamoyl phosphate(2-) + ADP <-> CO(2) + NH4(+) + ATP  (intracellular)

18. S-adenosyl-L-methionine carboxy-lyase [(5-deoxy-5-adenosyl)(3-aminopropyl)methylsulfonium-forming] (MNXR484_i), EC 4.1.1.50
   H(+) + S-adenosyl-L-methionine <-> CO(2) + S-adenosylmethioninaminium  (intracellular)
   Genes: MmarC7_0830 or MetaCyc_GHHL_843_MONOMER

19. S-adenosylmethioninamine:putrescine 3-aminopropyltransferase (MNXR4892_i), EC 2.5.1.16
   H(+) + spermidine(3+) + 5'-S-methyl-5'-thioadenosine <-> putrescine + S-adenosylmethioninaminium  (intracellular)
   Genes: MmarC7_0831 or MetaCyc_GHHL_844_MONOMER

20. S-adenosylmethioninamine:spermidine 3-aminopropyltransferase (MNXR4895_i), EC 2.5.1.16, 2.5.1.22
   H(+) + 5'-S-methyl-5'-thioadenosine + spermine(4+) <-> spermidine(3+) + S-adenosylmethioninaminium  (intracellular)
   Genes: MmarC7_0831

21. Agmatine amidinohydrolase (MNXR558_i), EC 3.5.3.11
   H2O + agmatinium(2+) <-> urea + putrescine  (intracellular)
   Genes: MmarC7_0832 or MetaCyc_GHHL_845_MONOMER

22. L-arginine carboxy-lyase (agmatine-forming) (MNXR778_i), EC 4.1.1.19
   H(+) + L-argininium(1+) <-> CO(2) + agmatinium(2+)  (intracellular)
   Genes: MmarC7_0829 or MetaCyc_GHHL_842_MONOMER

23. Carbon-dioxide:ammonia ligase (ADP-forming,carbamate-phosphorylating) (MNXR6370_i), EC 6.3.4.16
   3 H(+) + carbamoyl phosphate(2-) + 2 ADP + phosphate <-> CO(2) + NH4(+) + H2O + 2 ATP  (intracellular)
   Genes: MetaCyc_GHHL_256_MONOMER

24. ATP:L-glutamate 5-phosphotransferase (MNXR32778_i), EC 2.7.2.11
   ATP + L-glutamate <-> L-gamma-glutamyl phosphate(2-) + ADP  (intracellular)
   Genes: MetaCyc_GHHL_652_MONOMER or MetaCyc_GHHL_931_MONOMER

25. N2-Acetyl-L-ornithine amidohydrolase (MNXR437_i), EC 3.5.1.14, 3.5.1.16
   H2O + N(2)-acetyl-L-ornithine zwitterion <-> L-ornithinium(1+) + acetate  (intracellular)
   Genes: MmarC7_0145

26. ATP:N-acetyl-L-glutamate 5-phosphotransferase (MNXR382_i), EC 2.7.2.8
   ATP + N-acetyl-L-glutamate(2-) <-> N-acetyl-L-gamma-glutamyl phosphate(3-) + ADP  (intracellular)
   Genes: MmarC7_1060 or MetaCyc_GHHL_1089_MONOMER

27. Creatinine amidohydrolase (MNXR6028_i), EC 3.5.2.10
   creatinine + H2O <-> creatine zwitterion  (intracellular)
   Genes: MetaCyc_GHHL_999_MONOMER